Transport in an organism or community that the file does not name (part 34 of 103)
Subsystem of modelKMX_Insulin (edkerk/pcSecYeastSpecies), a genome-scale metabolic model of an organism or community that the file does not name. It holds 21468 reactions and 269 genes.
The model file names no subsystems; reactions are grouped by the subsystem or pathway that their identifiers have in BiGG, VMH, KEGG or MetaCyc, so a group may be only a fragment of its pathway.

reaction | equation | compartment | EC | gene rule | PMID
KLMA_80379_M8_COPII_common_ERGLA_Ypt1p_Uso1p_bug1p_Bet3p_Bet5p_Trs20p_Trs23p_Trs31p_Trs33p COPII fusion | H2O [cytoplasm] + GTP [cytoplasm] + KLMA 80379 M8 COP coated [cytoplasm] → H+ [cytoplasm] + phosphate [cytoplasm] + GDP [cytoplasm] + KLMA 80379 M8[Golgi] [Golgi] | several | - | - | -
KLMA 80379 M9 ERAD misfold sec Kar2p complex | 12 H2O[endoplasmic reticulum] + 12 ATP [endoplasmic reticulum] + KLMA_80379_M9 [endoplasmic reticulum] → 12 H+[endoplasmic reticulum] + 12 phosphate [endoplasmic reticulum] + 12 ADP [endoplasmic reticulum] + KLMA_80379_M9_misf [endoplasmic reticulum] | several | - | - | -
KLMA_80379_M9_ER demanosylation_s_ERAD3A_sec_Mns1p_complex | H2O[endoplasmic reticulum] + KLMA_80379_M9_misf_G1 [endoplasmic reticulum] → D-mannose [endoplasmic reticulum] + KLMA_80379_M9_misf_G2 [endoplasmic reticulum] | several | - | - | -
KLMA_80379_M9_ERNG_FL_NG_Htm1p_Pdi1P complex ER demanosylation | H2O[endoplasmic reticulum] + KLMA_80379_M9_misf_G2 [endoplasmic reticulum] → D-mannose [endoplasmic reticulum] + KLMA_80379_M9_misf_G3 [endoplasmic reticulum] | several | - | - | -
KLMA 80379 M9 cycle accumulation sec acc kar2p complex | 120 H2O[endoplasmic reticulum] + 120 ATP [endoplasmic reticulum] + KLMA_80379_M9_misf2 [endoplasmic reticulum] → 120 H+[endoplasmic reticulum] + 120 phosphate [endoplasmic reticulum] + 120 ADP [endoplasmic reticulum] + KLMA_80379_M9_misfolding_acc [endoplasmic reticulum] | several | - | - | -
KLMA 80389 ERAD misfold sec Kar2p complex | 14 H2O[endoplasmic reticulum] + 14 ATP [endoplasmic reticulum] + KLMA_80389 [endoplasmic reticulum] → 14 H+[endoplasmic reticulum] + 14 phosphate [endoplasmic reticulum] + 14 ADP [endoplasmic reticulum] + KLMA_80389_misf [endoplasmic reticulum] | several | - | - | -
KLMA 80389 cycle accumulation sec acc kar2p complex | 140 H2O[endoplasmic reticulum] + 140 ATP [endoplasmic reticulum] + KLMA_80389_misf2 [endoplasmic reticulum] → 140 H+[endoplasmic reticulum] + 140 phosphate [endoplasmic reticulum] + 140 ADP [endoplasmic reticulum] + KLMA_80389_misfolding_acc [endoplasmic reticulum] | several | - | - | -
KLMA_80389_COPII_TransM_ERGL1B_sec_Sec12p_Sar1p_Sec23p_Sec24p_Bet1p_Bos1p_complex Pre budding complex forming for soluble proteins | H2O[endoplasmic reticulum] + GTP [endoplasmic reticulum] + KLMA_80389 [endoplasmic reticulum] → H+[endoplasmic reticulum] + GDP [endoplasmic reticulum] + phosphate [endoplasmic reticulum] + KLMA_80389_COP_coated [endoplasmic reticulum] | several | - | - | -
KLMA_80389_COPII_common_ERGLA_Sec12p_Sar1p_Sec23p_Sec24p_Erv29p COPII formation | KLMA_80389_COP_coated [endoplasmic reticulum] → KLMA 80389 COP coated [cytoplasm] | several | - | - | -
KLMA_80389_COPII_common_ERGLA_Ypt1p_Uso1p_bug1p_Bet3p_Bet5p_Trs20p_Trs23p_Trs31p_Trs33p COPII fusion | H2O [cytoplasm] + GTP [cytoplasm] + KLMA 80389 COP coated [cytoplasm] → H+ [cytoplasm] + phosphate [cytoplasm] + GDP [cytoplasm] + KLMA_80389[Golgi] [Golgi] | several | - | - | -
KLMA 80411 ERAD misfold sec Kar2p complex | 14 H2O[endoplasmic reticulum] + 14 ATP [endoplasmic reticulum] + KLMA_80411 [endoplasmic reticulum] → 14 H+[endoplasmic reticulum] + 14 phosphate [endoplasmic reticulum] + 14 ADP [endoplasmic reticulum] + KLMA_80411_misf [endoplasmic reticulum] | several | - | - | -
KLMA 80411 cycle accumulation sec acc kar2p complex | 140 H2O[endoplasmic reticulum] + 140 ATP [endoplasmic reticulum] + KLMA_80411_misf2 [endoplasmic reticulum] → 140 H+[endoplasmic reticulum] + 140 phosphate [endoplasmic reticulum] + 140 ADP [endoplasmic reticulum] + KLMA_80411_misfolding_acc [endoplasmic reticulum] | several | - | - | -
KLMA_80411_COPII_TransM_ERGL1B_sec_Sec12p_Sar1p_Sec23p_Sec24p_Bet1p_Bos1p_complex Pre budding complex forming for soluble proteins | H2O[endoplasmic reticulum] + GTP [endoplasmic reticulum] + KLMA_80411 [endoplasmic reticulum] → H+[endoplasmic reticulum] + GDP [endoplasmic reticulum] + phosphate [endoplasmic reticulum] + KLMA_80411_COP_coated [endoplasmic reticulum] | several | - | - | -
KLMA_80411_COPII_common_ERGLA_Sec12p_Sar1p_Sec23p_Sec24p_Erv29p COPII formation | KLMA_80411_COP_coated [endoplasmic reticulum] → KLMA 80411 COP coated [cytoplasm] | several | - | - | -
KLMA_80411_COPII_common_ERGLA_Ypt1p_Uso1p_bug1p_Bet3p_Bet5p_Trs20p_Trs23p_Trs31p_Trs33p COPII fusion | H2O [cytoplasm] + GTP [cytoplasm] + KLMA 80411 COP coated [cytoplasm] → H+ [cytoplasm] + phosphate [cytoplasm] + GDP [cytoplasm] + KLMA_80411[Golgi] [Golgi] | several | - | - | -
KLMA_80415_ERNG_FLI_NG_Cwh41p_complex ER Glycan trimming I | 8 H2O[endoplasmic reticulum] + KLMA_80415_G3M9 [endoplasmic reticulum] → 8 D-glucose[endoplasmic reticulum] + KLMA_80415_G2M9 [endoplasmic reticulum] | several | - | - | -
KLMA_80415_ERNG_FLII_NG_Rot2p_complex ER Glycan trimming II | 8 H2O[endoplasmic reticulum] + KLMA_80415_G2M9 [endoplasmic reticulum] → 8 D-glucose[endoplasmic reticulum] + KLMA_80415_G1M9 [endoplasmic reticulum] | several | - | - | -
KLMA_80415_ERNG_FLIII_NG_Rot2p_complex ER Glycan trimming III | 8 H2O[endoplasmic reticulum] + KLMA_80415_G1M9 [endoplasmic reticulum] → 8 D-glucose[endoplasmic reticulum] + KLMA_80415_M9 [endoplasmic reticulum] | several | - | - | -
KLMA_80415_ERNG_FLIV_NG_Mns1p_complex ER demanosylation I | 8 H2O[endoplasmic reticulum] + KLMA_80415_M9 [endoplasmic reticulum] → 8 D-mannose [endoplasmic reticulum] + KLMA_80415_M8 [endoplasmic reticulum] | several | - | - | -
KLMA_80415_M8_COPII_TransM_ERGL1B_sec_Sec12p_Sar1p_Sec23p_Sec24p_Bet1p_Bos1p_complex Pre budding complex forming for soluble proteins | H2O[endoplasmic reticulum] + GTP [endoplasmic reticulum] + KLMA_80415_M8 [endoplasmic reticulum] → H+[endoplasmic reticulum] + GDP [endoplasmic reticulum] + phosphate [endoplasmic reticulum] + KLMA_80415_M8_COP_coated [endoplasmic reticulum] | several | - | - | -
KLMA_80415_M8_COPII_common_ERGLA_Sec12p_Sar1p_Sec23p_Sec24p_Erv29p COPII formation | KLMA_80415_M8_COP_coated [endoplasmic reticulum] → KLMA 80415 M8 COP coated [cytoplasm] | several | - | - | -
KLMA_80415_M8_COPII_common_ERGLA_Ypt1p_Uso1p_bug1p_Bet3p_Bet5p_Trs20p_Trs23p_Trs31p_Trs33p COPII fusion | H2O [cytoplasm] + GTP [cytoplasm] + KLMA 80415 M8 COP coated [cytoplasm] → H+ [cytoplasm] + phosphate [cytoplasm] + GDP [cytoplasm] + KLMA 80415 M8[Golgi] [Golgi] | several | - | - | -
KLMA 80415 M9 ERAD misfold sec Kar2p complex | 33 H2O[endoplasmic reticulum] + 33 ATP [endoplasmic reticulum] + KLMA_80415_M9 [endoplasmic reticulum] → 33 H+[endoplasmic reticulum] + 33 phosphate [endoplasmic reticulum] + 33 ADP [endoplasmic reticulum] + KLMA_80415_M9_misf [endoplasmic reticulum] | several | - | - | -
KLMA_80415_M9_ER demanosylation_s_ERAD3A_sec_Mns1p_complex | 8 H2O[endoplasmic reticulum] + KLMA_80415_M9_misf_G1 [endoplasmic reticulum] → 8 D-mannose [endoplasmic reticulum] + KLMA_80415_M9_misf_G2 [endoplasmic reticulum] | several | - | - | -
KLMA_80415_M9_ERNG_FL_NG_Htm1p_Pdi1P complex ER demanosylation | 8 H2O[endoplasmic reticulum] + KLMA_80415_M9_misf_G2 [endoplasmic reticulum] → 8 D-mannose [endoplasmic reticulum] + KLMA_80415_M9_misf_G3 [endoplasmic reticulum] | several | - | - | -
KLMA 80415 M9 cycle accumulation sec acc kar2p complex | 330 H2O[endoplasmic reticulum] + 330 ATP [endoplasmic reticulum] + KLMA_80415_M9_misf2 [endoplasmic reticulum] → 330 H+[endoplasmic reticulum] + 330 phosphate [endoplasmic reticulum] + 330 ADP [endoplasmic reticulum] + KLMA_80415_M9_misfolding_acc [endoplasmic reticulum] | several | - | - | -
KLMA 80416 ERAD misfold sec Kar2p complex | 13 H2O[endoplasmic reticulum] + 13 ATP [endoplasmic reticulum] + KLMA_80416 [endoplasmic reticulum] → 13 H+[endoplasmic reticulum] + 13 phosphate [endoplasmic reticulum] + 13 ADP [endoplasmic reticulum] + KLMA_80416_misf [endoplasmic reticulum] | several | - | - | -
KLMA 80416 cycle accumulation sec acc kar2p complex | 130 H2O[endoplasmic reticulum] + 130 ATP [endoplasmic reticulum] + KLMA_80416_misf2 [endoplasmic reticulum] → 130 H+[endoplasmic reticulum] + 130 phosphate [endoplasmic reticulum] + 130 ADP [endoplasmic reticulum] + KLMA_80416_misfolding_acc [endoplasmic reticulum] | several | - | - | -
KLMA_80416_COPII_TransM_ERGL1B_sec_Sec12p_Sar1p_Sec23p_Sec24p_Bet1p_Bos1p_complex Pre budding complex forming for soluble proteins | H2O[endoplasmic reticulum] + GTP [endoplasmic reticulum] + KLMA_80416 [endoplasmic reticulum] → H+[endoplasmic reticulum] + GDP [endoplasmic reticulum] + phosphate [endoplasmic reticulum] + KLMA_80416_COP_coated [endoplasmic reticulum] | several | - | - | -
KLMA_80416_COPII_common_ERGLA_Sec12p_Sar1p_Sec23p_Sec24p_Erv29p COPII formation | KLMA_80416_COP_coated [endoplasmic reticulum] → KLMA 80416 COP coated [cytoplasm] | several | - | - | -
KLMA_80416_COPII_common_ERGLA_Ypt1p_Uso1p_bug1p_Bet3p_Bet5p_Trs20p_Trs23p_Trs31p_Trs33p COPII fusion | H2O [cytoplasm] + GTP [cytoplasm] + KLMA 80416 COP coated [cytoplasm] → H+ [cytoplasm] + phosphate [cytoplasm] + GDP [cytoplasm] + KLMA_80416[Golgi] [Golgi] | several | - | - | -
KLMA 80427 ERAD misfold sec Kar2p complex | 13 H2O[endoplasmic reticulum] + 13 ATP [endoplasmic reticulum] + KLMA_80427 [endoplasmic reticulum] → 13 H+[endoplasmic reticulum] + 13 phosphate [endoplasmic reticulum] + 13 ADP [endoplasmic reticulum] + KLMA_80427_misf [endoplasmic reticulum] | several | - | - | -
KLMA 80427 cycle accumulation sec acc kar2p complex | 130 H2O[endoplasmic reticulum] + 130 ATP [endoplasmic reticulum] + KLMA_80427_misf2 [endoplasmic reticulum] → 130 H+[endoplasmic reticulum] + 130 phosphate [endoplasmic reticulum] + 130 ADP [endoplasmic reticulum] + KLMA_80427_misfolding_acc [endoplasmic reticulum] | several | - | - | -
KLMA_80427_COPII_TransM_ERGL1B_sec_Sec12p_Sar1p_Sec23p_Sec24p_Bet1p_Bos1p_complex Pre budding complex forming for soluble proteins | H2O[endoplasmic reticulum] + GTP [endoplasmic reticulum] + KLMA_80427 [endoplasmic reticulum] → H+[endoplasmic reticulum] + GDP [endoplasmic reticulum] + phosphate [endoplasmic reticulum] + KLMA_80427_COP_coated [endoplasmic reticulum] | several | - | - | -
KLMA_80427_COPII_common_ERGLA_Sec12p_Sar1p_Sec23p_Sec24p_Erv29p COPII formation | KLMA_80427_COP_coated [endoplasmic reticulum] → KLMA 80427 COP coated [cytoplasm] | several | - | - | -
KLMA_80427_COPII_common_ERGLA_Ypt1p_Uso1p_bug1p_Bet3p_Bet5p_Trs20p_Trs23p_Trs31p_Trs33p COPII fusion | H2O [cytoplasm] + GTP [cytoplasm] + KLMA 80427 COP coated [cytoplasm] → H+ [cytoplasm] + phosphate [cytoplasm] + GDP [cytoplasm] + KLMA_80427[Golgi] [Golgi] | several | - | - | -
KLMA 90002 OG M1 ERAD misfold sec Kar2p complex | 6 H2O[endoplasmic reticulum] + 6 ATP [endoplasmic reticulum] + KLMA_90002_OG_M1 [endoplasmic reticulum] → 6 H+[endoplasmic reticulum] + 6 phosphate [endoplasmic reticulum] + 6 ADP [endoplasmic reticulum] + KLMA_90002_OG_M1_misf [endoplasmic reticulum] | several | - | - | -
KLMA_80235_GPI_the luminal part of the protein is attached to a GPI anchor via a phosphoethanolaminethe luminal part of the protein is attached to a GPI anchor via a phosphoethanolamine_GPIR_complex | 6-O-2-O-((2-aminoethyl)phosphoryl)-alpha-D-mannosyl-(1-2)-{alpha-D-mannosyl-2-O-((2-aminoethyl)phosphoryl)-(1-2)-alpha-D-mannosyl-(1-6)-2-O-((2-aminoethyl)phosphoryl)-alpha-D-mannosyl-(1-4)-alpha-D-glucosaminyl}-O-acyl-1-phosphatidyl-1D-myo-inositol [endoplasmic reticulum] + KLMA_80235 [endoplasmic reticulum] → H2O[endoplasmic reticulum] + KLMA_80235_GPI_G1 [endoplasmic reticulum] | several | - | - | -
KLMA_80235_GPI_removes the acyl chain from the inositol_Bst1p | KLMA_80235_GPI_G1 [endoplasmic reticulum] → palmitate [endoplasmic reticulum membrane] + KLMA_80235_GPI_G2 [endoplasmic reticulum] | several | - | - | -
KLMA 90002 OG M1 cycle accumulation sec acc kar2p complex | 60 H2O[endoplasmic reticulum] + 60 ATP [endoplasmic reticulum] + KLMA_90002_OG_M1_misf2 [endoplasmic reticulum] → 60 H+[endoplasmic reticulum] + 60 phosphate [endoplasmic reticulum] + 60 ADP [endoplasmic reticulum] + KLMA_90002_OG_M1_misfolding_acc [endoplasmic reticulum] | several | - | - | -
KLMA_90002_OG_M1_COPII_TransM_ERGL1B_sec_Sec12p_Sar1p_Sec23p_Sec24p_Bet1p_Bos1p_complex Pre budding complex forming for soluble proteins | H2O[endoplasmic reticulum] + GTP [endoplasmic reticulum] + KLMA_90002_OG_M1 [endoplasmic reticulum] → H+[endoplasmic reticulum] + GDP [endoplasmic reticulum] + phosphate [endoplasmic reticulum] + KLMA_90002_OG_M1_COP_coated [endoplasmic reticulum] | several | - | - | -
KLMA_90002_OG_M1_COPII_common_ERGLA_Sec12p_Sar1p_Sec23p_Sec24p_Erv29p COPII formation | KLMA_90002_OG_M1_COP_coated [endoplasmic reticulum] → KLMA 90002 OG M1 COP coated [cytoplasm] | several | - | - | -
KLMA_90002_OG_M1_COPII_common_ERGLA_Ypt1p_Uso1p_bug1p_Bet3p_Bet5p_Trs20p_Trs23p_Trs31p_Trs33p COPII fusion | H2O [cytoplasm] + GTP [cytoplasm] + KLMA 90002 OG M1 COP coated [cytoplasm] → H+ [cytoplasm] + phosphate [cytoplasm] + GDP [cytoplasm] + KLMA 90002 OG M1[Golgi] [Golgi] | several | - | - | -
KLMA_90003_OG_M1_ERNG_FLI_NG_Cwh41p_complex ER Glycan trimming I | H2O[endoplasmic reticulum] + KLMA_90003_OG_M1_G3M9 [endoplasmic reticulum] → D-glucose[endoplasmic reticulum] + KLMA_90003_OG_M1_G2M9 [endoplasmic reticulum] | several | - | - | -
KLMA_90003_OG_M1_ERNG_FLII_NG_Rot2p_complex ER Glycan trimming II | H2O[endoplasmic reticulum] + KLMA_90003_OG_M1_G2M9 [endoplasmic reticulum] → D-glucose[endoplasmic reticulum] + KLMA_90003_OG_M1_G1M9 [endoplasmic reticulum] | several | - | - | -
KLMA_90003_OG_M1_ERNG_FLIII_NG_Rot2p_complex ER Glycan trimming III | H2O[endoplasmic reticulum] + KLMA_90003_OG_M1_G1M9 [endoplasmic reticulum] → D-glucose[endoplasmic reticulum] + KLMA_90003_OG_M1_M9 [endoplasmic reticulum] | several | - | - | -
KLMA_90003_OG_M1_ERNG_FLIV_NG_Mns1p_complex ER demanosylation I | H2O[endoplasmic reticulum] + KLMA_90003_OG_M1_M9 [endoplasmic reticulum] → D-mannose [endoplasmic reticulum] + KLMA_90003_OG_M1_M8 [endoplasmic reticulum] | several | - | - | -
KLMA_90003_OG_M1_M8_COPII_TransM_ERGL1B_sec_Sec12p_Sar1p_Sec23p_Sec24p_Bet1p_Bos1p_complex Pre budding complex forming for soluble proteins | H2O[endoplasmic reticulum] + GTP [endoplasmic reticulum] + KLMA_90003_OG_M1_M8 [endoplasmic reticulum] → H+[endoplasmic reticulum] + GDP [endoplasmic reticulum] + phosphate [endoplasmic reticulum] + KLMA_90003_OG_M1_M8_COP_coated [endoplasmic reticulum] | several | - | - | -
KLMA_90003_OG_M1_M8_COPII_common_ERGLA_Sec12p_Sar1p_Sec23p_Sec24p_Erv29p COPII formation | KLMA_90003_OG_M1_M8_COP_coated [endoplasmic reticulum] → KLMA 90003 OG M1 M8 COP coated [cytoplasm] | several | - | - | -
KLMA_90003_OG_M1_M8_COPII_common_ERGLA_Ypt1p_Uso1p_bug1p_Bet3p_Bet5p_Trs20p_Trs23p_Trs31p_Trs33p COPII fusion | H2O [cytoplasm] + GTP [cytoplasm] + KLMA 90003 OG M1 M8 COP coated [cytoplasm] → H+ [cytoplasm] + phosphate [cytoplasm] + GDP [cytoplasm] + KLMA 90003 OG M1 M8[Golgi] [Golgi] | several | - | - | -
KLMA 90003 OG M1 M9 ERAD misfold sec Kar2p complex | 10 H2O[endoplasmic reticulum] + 10 ATP [endoplasmic reticulum] + KLMA_90003_OG_M1_M9 [endoplasmic reticulum] → 10 H+[endoplasmic reticulum] + 10 phosphate [endoplasmic reticulum] + 10 ADP [endoplasmic reticulum] + KLMA_90003_OG_M1_M9_misf [endoplasmic reticulum] | several | - | - | -
KLMA_90003_OG_M1_M9_ER demanosylation_s_ERAD3A_sec_Mns1p_complex | H2O[endoplasmic reticulum] + KLMA_90003_OG_M1_M9_misf_G1 [endoplasmic reticulum] → D-mannose [endoplasmic reticulum] + KLMA_90003_OG_M1_M9_misf_G2 [endoplasmic reticulum] | several | - | - | -
KLMA_90003_OG_M1_M9_ERNG_FL_NG_Htm1p_Pdi1P complex ER demanosylation | H2O[endoplasmic reticulum] + KLMA_90003_OG_M1_M9_misf_G2 [endoplasmic reticulum] → D-mannose [endoplasmic reticulum] + KLMA_90003_OG_M1_M9_misf_G3 [endoplasmic reticulum] | several | - | - | -
KLMA 90003 OG M1 M9 cycle accumulation sec acc kar2p complex | 100 H2O[endoplasmic reticulum] + 100 ATP [endoplasmic reticulum] + KLMA_90003_OG_M1_M9_misf2 [endoplasmic reticulum] → 100 H+[endoplasmic reticulum] + 100 phosphate [endoplasmic reticulum] + 100 ADP [endoplasmic reticulum] + KLMA_90003_OG_M1_M9_misfolding_acc [endoplasmic reticulum] | several | - | - | -
KLMA 90009 ERAD misfold sec Kar2p complex | H2O[endoplasmic reticulum] + ATP [endoplasmic reticulum] + KLMA_90009 [endoplasmic reticulum] → H+[endoplasmic reticulum] + phosphate [endoplasmic reticulum] + ADP [endoplasmic reticulum] + KLMA_90009_misf [endoplasmic reticulum] | several | - | - | -
KLMA 90009 cycle accumulation sec acc kar2p complex | 10 H2O[endoplasmic reticulum] + 10 ATP [endoplasmic reticulum] + KLMA_90009_misf2 [endoplasmic reticulum] → 10 H+[endoplasmic reticulum] + 10 phosphate [endoplasmic reticulum] + 10 ADP [endoplasmic reticulum] + KLMA_90009_misfolding_acc [endoplasmic reticulum] | several | - | - | -
KLMA_90009_COPII_TransM_ERGL1B_sec_Sec12p_Sar1p_Sec23p_Sec24p_Bet1p_Bos1p_complex Pre budding complex forming for soluble proteins | H2O[endoplasmic reticulum] + GTP [endoplasmic reticulum] + KLMA_90009 [endoplasmic reticulum] → H+[endoplasmic reticulum] + GDP [endoplasmic reticulum] + phosphate [endoplasmic reticulum] + KLMA_90009_COP_coated [endoplasmic reticulum] | several | - | - | -
KLMA_90009_COPII_common_ERGLA_Sec12p_Sar1p_Sec23p_Sec24p_Erv29p COPII formation | KLMA_90009_COP_coated [endoplasmic reticulum] → KLMA 90009 COP coated [cytoplasm] | several | - | - | -
KLMA_90009_COPII_common_ERGLA_Ypt1p_Uso1p_bug1p_Bet3p_Bet5p_Trs20p_Trs23p_Trs31p_Trs33p COPII fusion | H2O [cytoplasm] + GTP [cytoplasm] + KLMA 90009 COP coated [cytoplasm] → H+ [cytoplasm] + phosphate [cytoplasm] + GDP [cytoplasm] + KLMA_90009[Golgi] [Golgi] | several | - | - | -
KLMA_90010_OG_M1_ERNG_FLI_NG_Cwh41p_complex ER Glycan trimming I | H2O[endoplasmic reticulum] + KLMA_90010_OG_M1_G3M9 [endoplasmic reticulum] → D-glucose[endoplasmic reticulum] + KLMA_90010_OG_M1_G2M9 [endoplasmic reticulum] | several | - | - | -
KLMA_90010_OG_M1_ERNG_FLII_NG_Rot2p_complex ER Glycan trimming II | H2O[endoplasmic reticulum] + KLMA_90010_OG_M1_G2M9 [endoplasmic reticulum] → D-glucose[endoplasmic reticulum] + KLMA_90010_OG_M1_G1M9 [endoplasmic reticulum] | several | - | - | -
KLMA_90010_OG_M1_ERNG_FLIII_NG_Rot2p_complex ER Glycan trimming III | H2O[endoplasmic reticulum] + KLMA_90010_OG_M1_G1M9 [endoplasmic reticulum] → D-glucose[endoplasmic reticulum] + KLMA_90010_OG_M1_M9 [endoplasmic reticulum] | several | - | - | -
KLMA_90010_OG_M1_ERNG_FLIV_NG_Mns1p_complex ER demanosylation I | H2O[endoplasmic reticulum] + KLMA_90010_OG_M1_M9 [endoplasmic reticulum] → D-mannose [endoplasmic reticulum] + KLMA_90010_OG_M1_M8 [endoplasmic reticulum] | several | - | - | -
KLMA_90010_OG_M1_M8_COPII_TransM_ERGL1B_sec_Sec12p_Sar1p_Sec23p_Sec24p_Bet1p_Bos1p_complex Pre budding complex forming for soluble proteins | H2O[endoplasmic reticulum] + GTP [endoplasmic reticulum] + KLMA_90010_OG_M1_M8 [endoplasmic reticulum] → H+[endoplasmic reticulum] + GDP [endoplasmic reticulum] + phosphate [endoplasmic reticulum] + KLMA_90010_OG_M1_M8_COP_coated [endoplasmic reticulum] | several | - | - | -
KLMA_90010_OG_M1_M8_COPII_common_ERGLA_Sec12p_Sar1p_Sec23p_Sec24p_Erv29p COPII formation | KLMA_90010_OG_M1_M8_COP_coated [endoplasmic reticulum] → KLMA 90010 OG M1 M8 COP coated [cytoplasm] | several | - | - | -
KLMA_90010_OG_M1_M8_COPII_common_ERGLA_Ypt1p_Uso1p_bug1p_Bet3p_Bet5p_Trs20p_Trs23p_Trs31p_Trs33p COPII fusion | H2O [cytoplasm] + GTP [cytoplasm] + KLMA 90010 OG M1 M8 COP coated [cytoplasm] → H+ [cytoplasm] + phosphate [cytoplasm] + GDP [cytoplasm] + KLMA 90010 OG M1 M8[Golgi] [Golgi] | several | - | - | -
KLMA 90010 OG M1 M9 ERAD misfold sec Kar2p complex | 6 H2O[endoplasmic reticulum] + 6 ATP [endoplasmic reticulum] + KLMA_90010_OG_M1_M9 [endoplasmic reticulum] → 6 H+[endoplasmic reticulum] + 6 phosphate [endoplasmic reticulum] + 6 ADP [endoplasmic reticulum] + KLMA_90010_OG_M1_M9_misf [endoplasmic reticulum] | several | - | - | -
KLMA_90010_OG_M1_M9_ER demanosylation_s_ERAD3A_sec_Mns1p_complex | H2O[endoplasmic reticulum] + KLMA_90010_OG_M1_M9_misf_G1 [endoplasmic reticulum] → D-mannose [endoplasmic reticulum] + KLMA_90010_OG_M1_M9_misf_G2 [endoplasmic reticulum] | several | - | - | -
KLMA_90010_OG_M1_M9_ERNG_FL_NG_Htm1p_Pdi1P complex ER demanosylation | H2O[endoplasmic reticulum] + KLMA_90010_OG_M1_M9_misf_G2 [endoplasmic reticulum] → D-mannose [endoplasmic reticulum] + KLMA_90010_OG_M1_M9_misf_G3 [endoplasmic reticulum] | several | - | - | -
KLMA 90010 OG M1 M9 cycle accumulation sec acc kar2p complex | 60 H2O[endoplasmic reticulum] + 60 ATP [endoplasmic reticulum] + KLMA_90010_OG_M1_M9_misf2 [endoplasmic reticulum] → 60 H+[endoplasmic reticulum] + 60 phosphate [endoplasmic reticulum] + 60 ADP [endoplasmic reticulum] + KLMA_90010_OG_M1_M9_misfolding_acc [endoplasmic reticulum] | several | - | - | -
KLMA_90011_OG_M1_ERNG_FLI_NG_Cwh41p_complex ER Glycan trimming I | H2O[endoplasmic reticulum] + KLMA_90011_OG_M1_G3M9 [endoplasmic reticulum] → D-glucose[endoplasmic reticulum] + KLMA_90011_OG_M1_G2M9 [endoplasmic reticulum] | several | - | - | -
KLMA_90011_OG_M1_ERNG_FLII_NG_Rot2p_complex ER Glycan trimming II | H2O[endoplasmic reticulum] + KLMA_90011_OG_M1_G2M9 [endoplasmic reticulum] → D-glucose[endoplasmic reticulum] + KLMA_90011_OG_M1_G1M9 [endoplasmic reticulum] | several | - | - | -
KLMA_90011_OG_M1_ERNG_FLIII_NG_Rot2p_complex ER Glycan trimming III | H2O[endoplasmic reticulum] + KLMA_90011_OG_M1_G1M9 [endoplasmic reticulum] → D-glucose[endoplasmic reticulum] + KLMA_90011_OG_M1_M9 [endoplasmic reticulum] | several | - | - | -
KLMA_90011_OG_M1_ERNG_FLIV_NG_Mns1p_complex ER demanosylation I | H2O[endoplasmic reticulum] + KLMA_90011_OG_M1_M9 [endoplasmic reticulum] → D-mannose [endoplasmic reticulum] + KLMA_90011_OG_M1_M8 [endoplasmic reticulum] | several | - | - | -
KLMA_90011_OG_M1_M8_COPII_TransM_ERGL1B_sec_Sec12p_Sar1p_Sec23p_Sec24p_Bet1p_Bos1p_complex Pre budding complex forming for soluble proteins | H2O[endoplasmic reticulum] + GTP [endoplasmic reticulum] + KLMA_90011_OG_M1_M8 [endoplasmic reticulum] → H+[endoplasmic reticulum] + GDP [endoplasmic reticulum] + phosphate [endoplasmic reticulum] + KLMA_90011_OG_M1_M8_COP_coated [endoplasmic reticulum] | several | - | - | -
KLMA_90011_OG_M1_M8_COPII_common_ERGLA_Sec12p_Sar1p_Sec23p_Sec24p_Erv29p COPII formation | KLMA_90011_OG_M1_M8_COP_coated [endoplasmic reticulum] → KLMA 90011 OG M1 M8 COP coated [cytoplasm] | several | - | - | -
KLMA_90011_OG_M1_M8_COPII_common_ERGLA_Ypt1p_Uso1p_bug1p_Bet3p_Bet5p_Trs20p_Trs23p_Trs31p_Trs33p COPII fusion | H2O [cytoplasm] + GTP [cytoplasm] + KLMA 90011 OG M1 M8 COP coated [cytoplasm] → H+ [cytoplasm] + phosphate [cytoplasm] + GDP [cytoplasm] + KLMA 90011 OG M1 M8[Golgi] [Golgi] | several | - | - | -
KLMA 90011 OG M1 M9 ERAD misfold sec Kar2p complex | 7 H2O[endoplasmic reticulum] + 7 ATP [endoplasmic reticulum] + KLMA_90011_OG_M1_M9 [endoplasmic reticulum] → 7 H+[endoplasmic reticulum] + 7 phosphate [endoplasmic reticulum] + 7 ADP [endoplasmic reticulum] + KLMA_90011_OG_M1_M9_misf [endoplasmic reticulum] | several | - | - | -
KLMA_90011_OG_M1_M9_ER demanosylation_s_ERAD3A_sec_Mns1p_complex | H2O[endoplasmic reticulum] + KLMA_90011_OG_M1_M9_misf_G1 [endoplasmic reticulum] → D-mannose [endoplasmic reticulum] + KLMA_90011_OG_M1_M9_misf_G2 [endoplasmic reticulum] | several | - | - | -
KLMA_90011_OG_M1_M9_ERNG_FL_NG_Htm1p_Pdi1P complex ER demanosylation | H2O[endoplasmic reticulum] + KLMA_90011_OG_M1_M9_misf_G2 [endoplasmic reticulum] → D-mannose [endoplasmic reticulum] + KLMA_90011_OG_M1_M9_misf_G3 [endoplasmic reticulum] | several | - | - | -
KLMA 90011 OG M1 M9 cycle accumulation sec acc kar2p complex | 70 H2O[endoplasmic reticulum] + 70 ATP [endoplasmic reticulum] + KLMA_90011_OG_M1_M9_misf2 [endoplasmic reticulum] → 70 H+[endoplasmic reticulum] + 70 phosphate [endoplasmic reticulum] + 70 ADP [endoplasmic reticulum] + KLMA_90011_OG_M1_M9_misfolding_acc [endoplasmic reticulum] | several | - | - | -
KLMA 90012 OG M1 ERAD misfold sec Kar2p complex | 2 H2O[endoplasmic reticulum] + 2 ATP [endoplasmic reticulum] + KLMA_90012_OG_M1 [endoplasmic reticulum] → 2 H+[endoplasmic reticulum] + 2 phosphate [endoplasmic reticulum] + 2 ADP [endoplasmic reticulum] + KLMA_90012_OG_M1_misf [endoplasmic reticulum] | several | - | - | -
KLMA 90012 OG M1 cycle accumulation sec acc kar2p complex | 20 H2O[endoplasmic reticulum] + 20 ATP [endoplasmic reticulum] + KLMA_90012_OG_M1_misf2 [endoplasmic reticulum] → 20 H+[endoplasmic reticulum] + 20 phosphate [endoplasmic reticulum] + 20 ADP [endoplasmic reticulum] + KLMA_90012_OG_M1_misfolding_acc [endoplasmic reticulum] | several | - | - | -
KLMA_90012_OG_M1_COPII_TransM_ERGL1B_sec_Sec12p_Sar1p_Sec23p_Sec24p_Bet1p_Bos1p_complex Pre budding complex forming for soluble proteins | H2O[endoplasmic reticulum] + GTP [endoplasmic reticulum] + KLMA_90012_OG_M1 [endoplasmic reticulum] → H+[endoplasmic reticulum] + GDP [endoplasmic reticulum] + phosphate [endoplasmic reticulum] + KLMA_90012_OG_M1_COP_coated [endoplasmic reticulum] | several | - | - | -
KLMA_90012_OG_M1_COPII_common_ERGLA_Sec12p_Sar1p_Sec23p_Sec24p_Erv29p COPII formation | KLMA_90012_OG_M1_COP_coated [endoplasmic reticulum] → KLMA 90012 OG M1 COP coated [cytoplasm] | several | - | - | -
KLMA_90012_OG_M1_COPII_common_ERGLA_Ypt1p_Uso1p_bug1p_Bet3p_Bet5p_Trs20p_Trs23p_Trs31p_Trs33p COPII fusion | H2O [cytoplasm] + GTP [cytoplasm] + KLMA 90012 OG M1 COP coated [cytoplasm] → H+ [cytoplasm] + phosphate [cytoplasm] + GDP [cytoplasm] + KLMA 90012 OG M1[Golgi] [Golgi] | several | - | - | -
KLMA_10049_DSB_PDI_BIP_NEFS_complex Formation of folding complex with Kar2ATP and disulfide bond formation | 13 H2O[endoplasmic reticulum] + 13 ATP [endoplasmic reticulum] + KLMA_10049 [endoplasmic reticulum] → 13 H+[endoplasmic reticulum] + 13 phosphate [endoplasmic reticulum] + 13 ADP [endoplasmic reticulum] + KLMA_10049_Kar2ATPcplx [endoplasmic reticulum] | several | - | - | -
KLMA_10049_DSB_ERNG_FLI_NG_Cwh41p_complex ER Glycan trimming I | H2O[endoplasmic reticulum] + KLMA_10049_DSB_G3M9 [endoplasmic reticulum] → D-glucose[endoplasmic reticulum] + KLMA_10049_DSB_G2M9 [endoplasmic reticulum] | several | - | - | -
KLMA_10049_DSB_ERNG_FLII_NG_Rot2p_complex ER Glycan trimming II | H2O[endoplasmic reticulum] + KLMA_10049_DSB_G2M9 [endoplasmic reticulum] → D-glucose[endoplasmic reticulum] + KLMA_10049_DSB_G1M9 [endoplasmic reticulum] | several | - | - | -
KLMA_10049_DSB_ERNG_FLIII_NG_Rot2p_complex ER Glycan trimming III | H2O[endoplasmic reticulum] + KLMA_10049_DSB_G1M9 [endoplasmic reticulum] → D-glucose[endoplasmic reticulum] + KLMA_10049_DSB_M9 [endoplasmic reticulum] | several | - | - | -
KLMA_10049_DSB_ERNG_FLIV_NG_Mns1p_complex ER demanosylation I | H2O[endoplasmic reticulum] + KLMA_10049_DSB_M9 [endoplasmic reticulum] → D-mannose [endoplasmic reticulum] + KLMA_10049_DSB_M8 [endoplasmic reticulum] | several | - | - | -
KLMA_10049_DSB_M8_s_COPII_normal_ERGL1A_sec_Sec12p_Sar1p_Sec23p_Sec24p_Erv29p_Bet1p_Bos1p_complex Pre budding complex forming for soluble proteins | H2O[endoplasmic reticulum] + GTP [endoplasmic reticulum] + KLMA_10049_DSB_M8 [endoplasmic reticulum] → H+[endoplasmic reticulum] + GDP [endoplasmic reticulum] + phosphate [endoplasmic reticulum] + KLMA_10049_DSB_M8_COP_coated [endoplasmic reticulum] | several | - | - | -
KLMA_10049_DSB_M8_COPII_common_ERGLA_Sec12p_Sar1p_Sec23p_Sec24p_Erv29p COPII formation | KLMA_10049_DSB_M8_COP_coated [endoplasmic reticulum] → KLMA 10049 DSB M8 COP coated [cytoplasm] | several | - | - | -
KLMA_10049_DSB_M8_COPII_common_ERGLA_Ypt1p_Uso1p_bug1p_Bet3p_Bet5p_Trs20p_Trs23p_Trs31p_Trs33p COPII fusion | H2O [cytoplasm] + GTP [cytoplasm] + KLMA 10049 DSB M8 COP coated [cytoplasm] → H+ [cytoplasm] + phosphate [cytoplasm] + GDP [cytoplasm] + KLMA 10049 DSB M8[Golgi] [Golgi] | several | - | - | -
KLMA 10049 DSB M9 ERAD misfold sec Kar2p complex | 13 H2O[endoplasmic reticulum] + 13 ATP [endoplasmic reticulum] + KLMA_10049_DSB_M9 [endoplasmic reticulum] → 13 H+[endoplasmic reticulum] + 13 phosphate [endoplasmic reticulum] + 13 ADP [endoplasmic reticulum] + KLMA_10049_DSB_M9_misf [endoplasmic reticulum] | several | - | - | -
KLMA 10094 ERAD misfold sec Kar2p complex | 9 H2O[endoplasmic reticulum] + 9 ATP [endoplasmic reticulum] + KLMA_10094 [endoplasmic reticulum] → 9 H+[endoplasmic reticulum] + 9 phosphate [endoplasmic reticulum] + 9 ADP [endoplasmic reticulum] + KLMA_10094_misf [endoplasmic reticulum] | several | - | - | -
KLMA 10094 cycle accumulation sec acc kar2p complex | 90 H2O[endoplasmic reticulum] + 90 ATP [endoplasmic reticulum] + KLMA_10094_misf2 [endoplasmic reticulum] → 90 H+[endoplasmic reticulum] + 90 phosphate [endoplasmic reticulum] + 90 ADP [endoplasmic reticulum] + KLMA_10094_misfolding_acc [endoplasmic reticulum] | several | - | - | -
KLMA_10094_COPII_TransM_ERGL1B_sec_Sec12p_Sar1p_Sec23p_Sec24p_Bet1p_Bos1p_complex Pre budding complex forming for soluble proteins | H2O[endoplasmic reticulum] + GTP [endoplasmic reticulum] + KLMA_10094 [endoplasmic reticulum] → H+[endoplasmic reticulum] + GDP [endoplasmic reticulum] + phosphate [endoplasmic reticulum] + KLMA_10094_COP_coated [endoplasmic reticulum] | several | - | - | -
KLMA_10094_COPII_common_ERGLA_Sec12p_Sar1p_Sec23p_Sec24p_Erv29p COPII formation | KLMA_10094_COP_coated [endoplasmic reticulum] → KLMA 10094 COP coated [cytoplasm] | several | - | - | -
KLMA_10094_COPII_common_ERGLA_Ypt1p_Uso1p_bug1p_Bet3p_Bet5p_Trs20p_Trs23p_Trs31p_Trs33p COPII fusion | H2O [cytoplasm] + GTP [cytoplasm] + KLMA 10094 COP coated [cytoplasm] → H+ [cytoplasm] + phosphate [cytoplasm] + GDP [cytoplasm] + KLMA_10094[Golgi] [Golgi] | several | - | - | -
KLMA 10371 ERAD misfold sec Kar2p complex | 10 H2O[endoplasmic reticulum] + 10 ATP [endoplasmic reticulum] + KLMA_10371 [endoplasmic reticulum] → 10 H+[endoplasmic reticulum] + 10 phosphate [endoplasmic reticulum] + 10 ADP [endoplasmic reticulum] + KLMA_10371_misf [endoplasmic reticulum] | several | - | - | -
KLMA 10371 cycle accumulation sec acc kar2p complex | 100 H2O[endoplasmic reticulum] + 100 ATP [endoplasmic reticulum] + KLMA_10371_misf2 [endoplasmic reticulum] → 100 H+[endoplasmic reticulum] + 100 phosphate [endoplasmic reticulum] + 100 ADP [endoplasmic reticulum] + KLMA_10371_misfolding_acc [endoplasmic reticulum] | several | - | - | -
KLMA_10371_COPII_TransM_ERGL1B_sec_Sec12p_Sar1p_Sec23p_Sec24p_Bet1p_Bos1p_complex Pre budding complex forming for soluble proteins | H2O[endoplasmic reticulum] + GTP [endoplasmic reticulum] + KLMA_10371 [endoplasmic reticulum] → H+[endoplasmic reticulum] + GDP [endoplasmic reticulum] + phosphate [endoplasmic reticulum] + KLMA_10371_COP_coated [endoplasmic reticulum] | several | - | - | -
KLMA_10371_COPII_common_ERGLA_Sec12p_Sar1p_Sec23p_Sec24p_Erv29p COPII formation | KLMA_10371_COP_coated [endoplasmic reticulum] → KLMA 10371 COP coated [cytoplasm] | several | - | - | -
KLMA_10371_COPII_common_ERGLA_Ypt1p_Uso1p_bug1p_Bet3p_Bet5p_Trs20p_Trs23p_Trs31p_Trs33p COPII fusion | H2O [cytoplasm] + GTP [cytoplasm] + KLMA 10371 COP coated [cytoplasm] → H+ [cytoplasm] + phosphate [cytoplasm] + GDP [cytoplasm] + KLMA_10371[Golgi] [Golgi] | several | - | - | -
KLMA 10441 ERAD misfold sec Kar2p complex | 5 H2O[endoplasmic reticulum] + 5 ATP [endoplasmic reticulum] + KLMA_10441 [endoplasmic reticulum] → 5 H+[endoplasmic reticulum] + 5 phosphate [endoplasmic reticulum] + 5 ADP [endoplasmic reticulum] + KLMA_10441_misf [endoplasmic reticulum] | several | - | - | -
KLMA_80337_GPI_the luminal part of the protein is attached to a GPI anchor via a phosphoethanolaminethe luminal part of the protein is attached to a GPI anchor via a phosphoethanolamine_GPIR_complex | 6-O-2-O-((2-aminoethyl)phosphoryl)-alpha-D-mannosyl-(1-2)-{alpha-D-mannosyl-2-O-((2-aminoethyl)phosphoryl)-(1-2)-alpha-D-mannosyl-(1-6)-2-O-((2-aminoethyl)phosphoryl)-alpha-D-mannosyl-(1-4)-alpha-D-glucosaminyl}-O-acyl-1-phosphatidyl-1D-myo-inositol [endoplasmic reticulum] + KLMA_80337 [endoplasmic reticulum] → H2O[endoplasmic reticulum] + KLMA_80337_GPI_G1 [endoplasmic reticulum] | several | - | - | -
KLMA_80337_GPI_removes the acyl chain from the inositol_Bst1p | KLMA_80337_GPI_G1 [endoplasmic reticulum] → palmitate [endoplasmic reticulum membrane] + KLMA_80337_GPI_G2 [endoplasmic reticulum] | several | - | - | -
KLMA 10441 cycle accumulation sec acc kar2p complex | 50 H2O[endoplasmic reticulum] + 50 ATP [endoplasmic reticulum] + KLMA_10441_misf2 [endoplasmic reticulum] → 50 H+[endoplasmic reticulum] + 50 phosphate [endoplasmic reticulum] + 50 ADP [endoplasmic reticulum] + KLMA_10441_misfolding_acc [endoplasmic reticulum] | several | - | - | -
KLMA_10441_COPII_TransM_ERGL1B_sec_Sec12p_Sar1p_Sec23p_Sec24p_Bet1p_Bos1p_complex Pre budding complex forming for soluble proteins | H2O[endoplasmic reticulum] + GTP [endoplasmic reticulum] + KLMA_10441 [endoplasmic reticulum] → H+[endoplasmic reticulum] + GDP [endoplasmic reticulum] + phosphate [endoplasmic reticulum] + KLMA_10441_COP_coated [endoplasmic reticulum] | several | - | - | -
KLMA_10441_COPII_common_ERGLA_Sec12p_Sar1p_Sec23p_Sec24p_Erv29p COPII formation | KLMA_10441_COP_coated [endoplasmic reticulum] → KLMA 10441 COP coated [cytoplasm] | several | - | - | -
KLMA_10441_COPII_common_ERGLA_Ypt1p_Uso1p_bug1p_Bet3p_Bet5p_Trs20p_Trs23p_Trs31p_Trs33p COPII fusion | H2O [cytoplasm] + GTP [cytoplasm] + KLMA 10441 COP coated [cytoplasm] → H+ [cytoplasm] + phosphate [cytoplasm] + GDP [cytoplasm] + KLMA_10441[Golgi] [Golgi] | several | - | - | -
KLMA 10448 ERAD misfold sec Kar2p complex | 5 H2O[endoplasmic reticulum] + 5 ATP [endoplasmic reticulum] + KLMA_10448 [endoplasmic reticulum] → 5 H+[endoplasmic reticulum] + 5 phosphate [endoplasmic reticulum] + 5 ADP [endoplasmic reticulum] + KLMA_10448_misf [endoplasmic reticulum] | several | - | - | -
KLMA 10448 cycle accumulation sec acc kar2p complex | 50 H2O[endoplasmic reticulum] + 50 ATP [endoplasmic reticulum] + KLMA_10448_misf2 [endoplasmic reticulum] → 50 H+[endoplasmic reticulum] + 50 phosphate [endoplasmic reticulum] + 50 ADP [endoplasmic reticulum] + KLMA_10448_misfolding_acc [endoplasmic reticulum] | several | - | - | -
KLMA_10448_COPII_TransM_ERGL1B_sec_Sec12p_Sar1p_Sec23p_Sec24p_Bet1p_Bos1p_complex Pre budding complex forming for soluble proteins | H2O[endoplasmic reticulum] + GTP [endoplasmic reticulum] + KLMA_10448 [endoplasmic reticulum] → H+[endoplasmic reticulum] + GDP [endoplasmic reticulum] + phosphate [endoplasmic reticulum] + KLMA_10448_COP_coated [endoplasmic reticulum] | several | - | - | -
KLMA_10448_COPII_common_ERGLA_Sec12p_Sar1p_Sec23p_Sec24p_Erv29p COPII formation | KLMA_10448_COP_coated [endoplasmic reticulum] → KLMA 10448 COP coated [cytoplasm] | several | - | - | -
KLMA_10448_COPII_common_ERGLA_Ypt1p_Uso1p_bug1p_Bet3p_Bet5p_Trs20p_Trs23p_Trs31p_Trs33p COPII fusion | H2O [cytoplasm] + GTP [cytoplasm] + KLMA 10448 COP coated [cytoplasm] → H+ [cytoplasm] + phosphate [cytoplasm] + GDP [cytoplasm] + KLMA_10448[Golgi] [Golgi] | several | - | - | -
KLMA_10478_ERNG_FLI_NG_Cwh41p_complex ER Glycan trimming I | 2 H2O[endoplasmic reticulum] + KLMA_10478_G3M9 [endoplasmic reticulum] → 2 D-glucose[endoplasmic reticulum] + KLMA_10478_G2M9 [endoplasmic reticulum] | several | - | - | -
KLMA_10478_ERNG_FLII_NG_Rot2p_complex ER Glycan trimming II | 2 H2O[endoplasmic reticulum] + KLMA_10478_G2M9 [endoplasmic reticulum] → 2 D-glucose[endoplasmic reticulum] + KLMA_10478_G1M9 [endoplasmic reticulum] | several | - | - | -
KLMA_10478_ERNG_FLIII_NG_Rot2p_complex ER Glycan trimming III | 2 H2O[endoplasmic reticulum] + KLMA_10478_G1M9 [endoplasmic reticulum] → 2 D-glucose[endoplasmic reticulum] + KLMA_10478_M9 [endoplasmic reticulum] | several | - | - | -
KLMA_10478_ERNG_FLIV_NG_Mns1p_complex ER demanosylation I | 2 H2O[endoplasmic reticulum] + KLMA_10478_M9 [endoplasmic reticulum] → 2 D-mannose [endoplasmic reticulum] + KLMA_10478_M8 [endoplasmic reticulum] | several | - | - | -
KLMA_10478_M8_COPII_TransM_ERGL1B_sec_Sec12p_Sar1p_Sec23p_Sec24p_Bet1p_Bos1p_complex Pre budding complex forming for soluble proteins | H2O[endoplasmic reticulum] + GTP [endoplasmic reticulum] + KLMA_10478_M8 [endoplasmic reticulum] → H+[endoplasmic reticulum] + GDP [endoplasmic reticulum] + phosphate [endoplasmic reticulum] + KLMA_10478_M8_COP_coated [endoplasmic reticulum] | several | - | - | -
KLMA_10478_M8_COPII_common_ERGLA_Sec12p_Sar1p_Sec23p_Sec24p_Erv29p COPII formation | KLMA_10478_M8_COP_coated [endoplasmic reticulum] → KLMA 10478 M8 COP coated [cytoplasm] | several | - | - | -
KLMA_10478_M8_COPII_common_ERGLA_Ypt1p_Uso1p_bug1p_Bet3p_Bet5p_Trs20p_Trs23p_Trs31p_Trs33p COPII fusion | H2O [cytoplasm] + GTP [cytoplasm] + KLMA 10478 M8 COP coated [cytoplasm] → H+ [cytoplasm] + phosphate [cytoplasm] + GDP [cytoplasm] + KLMA 10478 M8[Golgi] [Golgi] | several | - | - | -
KLMA 10478 M9 ERAD misfold sec Kar2p complex | 16 H2O[endoplasmic reticulum] + 16 ATP [endoplasmic reticulum] + KLMA_10478_M9 [endoplasmic reticulum] → 16 H+[endoplasmic reticulum] + 16 phosphate [endoplasmic reticulum] + 16 ADP [endoplasmic reticulum] + KLMA_10478_M9_misf [endoplasmic reticulum] | several | - | - | -
KLMA_10478_M9_ER demanosylation_s_ERAD3A_sec_Mns1p_complex | 2 H2O[endoplasmic reticulum] + KLMA_10478_M9_misf_G1 [endoplasmic reticulum] → 2 D-mannose [endoplasmic reticulum] + KLMA_10478_M9_misf_G2 [endoplasmic reticulum] | several | - | - | -
KLMA_10478_M9_ERNG_FL_NG_Htm1p_Pdi1P complex ER demanosylation | 2 H2O[endoplasmic reticulum] + KLMA_10478_M9_misf_G2 [endoplasmic reticulum] → 2 D-mannose [endoplasmic reticulum] + KLMA_10478_M9_misf_G3 [endoplasmic reticulum] | several | - | - | -
KLMA 10478 M9 cycle accumulation sec acc kar2p complex | 160 H2O[endoplasmic reticulum] + 160 ATP [endoplasmic reticulum] + KLMA_10478_M9_misf2 [endoplasmic reticulum] → 160 H+[endoplasmic reticulum] + 160 phosphate [endoplasmic reticulum] + 160 ADP [endoplasmic reticulum] + KLMA_10478_M9_misfolding_acc [endoplasmic reticulum] | several | - | - | -